# Cardiolipin Biosynthesis CL(i-16:0/i-16:0/22:0/25:0) (PW467068)

Organism: Homo sapiens
Category: Metabolic

## Description
Cardiolipin (CL) is an important component of the inner mitochondrial membrane where it constitutes about 20% of the total lipid composition. It is essential for the optimal function of numerous enzymes that are involved in mitochondrial energy metabolism (Wikipedia). Cardiolipin biosynthesis occurs mainly in the mitochondria, but there also exists an alternative synthesis route for CDP-diacylglycerol that takes place in the endoplasmic reticulum. This second route may supplement this pathway. All membrane-localized enzymes are coloured dark green in the image. First, dihydroxyacetone phosphate (or glycerone phosphate) from glycolysis is used by the cytosolic enzyme glycerol-3-phosphate dehydrogenase [NAD(+)] to synthesize sn-glycerol 3-phosphate. Second, the mitochondrial outer membrane enzyme glycerol-3-phosphate acyltransferase esterifies an acyl-group to the sn-1 position of sn-glycerol 3-phosphate to form 1-acyl-sn-glycerol 3-phosphate (lysophosphatidic acid or LPA). Third, the enzyme 1-acyl-sn-glycerol-3-phosphate acyltransferase converts LPA into phosphatidic acid (PA or 1,2-diacyl-sn-glycerol 3-phosphate) by esterifying an acyl-group to the sn-2 position of the glycerol backbone. PA is then transferred to the inner mitochondrial membrane to continue cardiolipin synthesis. Fourth, magnesium-dependent phosphatidate cytidylyltransferase catalyzes the conversion of PA into CDP-diacylglycerol. Fifth, CDP-diacylglycerol--glycerol-3-phosphate 3-phosphatidyltransferase synthesizes phosphatidylglycerophosphate (PGP). Sixth, phosphatidylglycerophosphatase and protein-tyrosine phosphatase dephosphorylates PGP to form phosphatidylglycerol (PG). Last, cardiolipin synthase catalyzes the synthesis of cardiolipin by transferring a phosphatidyl group from a second CDP-diacylglycerol to PG. It requires a divalent metal cation cofactor.

## Proteins
Glycerol-3-phosphate dehydrogenase [NAD(+)], cytoplasmic (GPD1, P21695); 1-Acyl-sn-glycerol-3-phosphate acyltransferase epsilon (AGPAT5, Q9NUQ2); Phosphatidate cytidylyltransferase 2 (CDS2, O95674); CDP-diacylglycerol--glycerol-3-phosphate 3-phosphatidyltransferase, mitochondrial (PGS1, Q32NB8); Phosphatidylglycerophosphatase and protein-tyrosine phosphatase 1 (PTPMT1, Q8WUK0); Cardiolipin synthase (CRLS1, Q9UJA2); Glycerol-3-phosphate acyltransferase

## Genes in the diagram
GPAM

## Metabolites
CDP-DG(22:0/25:0); CDP-DG(i-16:0/i-16:0); Coenzyme A; Cytidine monophosphate; Cytidine triphosphate; Dihydroxyacetone phosphate; Glycerol 3-phosphate; Hydrogen Ion; Isohexadecanoyl-CoA; NAD; NADH; PG(16:0/16:0); Phosphate; Pyrophosphate; Water

## Reactions among these elements
1. Dihydroxyacetone phosphate + NADH => Glycerol 3-phosphate + NAD; catalyst: Glycerol-3-phosphate dehydrogenase [NAD(+)], cytoplasmic (GPD1)

## References
PMID 16678169, PMID 21173190, PMID 22409430, PMID 16460752